2702.334 (emmamglass/Gardnerella_Pangenome): Glycerolipid metabolism
Organism: Gardnerella vaginalis
5 reactions and 8 genes.
The model file names no subsystems; reactions are grouped by the subsystem or pathway that their identifiers have in BiGG, VMH, KEGG or MetaCyc, so a group may be only a fragment of its pathway.
Gene identifiers with a prefix, such as gom:D7316_01316, appear to be sequence matches in KEGG and can belong to other species.

1. Sn-Glycerol-3-Phosphate Phosphohydrolase (rxn00610_c), EC 3.1.3.21
   Glycerol-3-phosphate + H2O → Glycerol + Phosphate  (cytosol)
   Genes: gom:D7316_01316 or gva:HMPREF0424_0678

2. Phosphatidylglycerol:Membrane-Derived-Oligosaccharide-D-Glucose Glycerophosphotransferase (rxn06850_c), EC 2.7.8.20
   Diglucosyl-diacylglycerol + Phosphatidylglycerol ⇌ Glycerophosphoglycoglycerolipid + 1,2-Diacyl-sn-glycerol  (cytosol)
   Genes: clj:CLJU_c08770

3. ATP:1,2-diacylglycerol 3-phosphotransferase (rxn06139_c), EC 2.7.1.107
   1,2-Diacyl-sn-glycerol + ATP ⇌ 1,2-diacyl-sn-glycerol 3-phosphate + ADP + H+  (cytosol)
   Genes: apr:Apre_0330 or bado:BBMN23_0398

4. Acyl-Coa:1-Acyl-Sn-Glycerol-3-Phosphate 2-O-Acyltransferase (rxn06140_c), EC 2.3.1.51
   CoA + 2 H+ + 1,2-diacyl-sn-glycerol 3-phosphate ⇌ 1-Acyl-sn-glycerol 3-phosphate + Acyl-CoA  (cytosol)
   Genes: gva:HMPREF0424_0688 or aey:CDG81_06980

5. UDPglucose:1,2-diacylglycerol 3-D-glucosyltransferase (rxn06219_c), EC 2.4.1.157, 2.4.1.336
   UDP-glucose + 1,2-Diacyl-sn-glycerol ⇌ Glcbeta1->3acyl2Gro + UDP  (cytosol)
   Genes: gva:HMPREF0424_1138

Genes: apr:Apre_0330, bado:BBMN23_0398, gom:D7316_01316, gva:HMPREF0424_0678, gva:HMPREF0424_0688, aey:CDG81_06980, clj:CLJU_c08770, gva:HMPREF0424_1138